Phospholipid Biosynthesis CL(16:0/14:0/14:0/16:0) (SMP0001221, PW001205)

Organism: Escherichia coli
Category: Metabolite Pathway / Metabolic

Reactions and transport:
1. Dihydroxyacetone phosphate + Hydrogen Ion + NADPH => NADP + Glycerol 3-phosphate; enzyme: glycerol-3-phosphate dehydrogenase (aerobic) (gpsA); EC 1.1.1.94
2. Acyl carrier protein (acpP) + Glycerol 3-phosphate => Acyl carrier protein (acpP) + LPA(18:1(9Z)/0:0); enzyme: Glycerol-3-phosphate acyltransferase (plsB)
3. LPA(18:1(9Z)/0:0) + Stearoyl-CoA => Coenzyme A + DG(19:1(9Z)/18:1(9Z)/0:0); enzyme: 1-acyl-sn-glycerol-3-phosphate acyltransferase (plsC)
4. Cytidine triphosphate + Hydrogen Ion + DG(19:1(9Z)/18:1(9Z)/0:0) => CDP-DG(19:1(9Z)/18:1(9Z)) + Pyrophosphate; enzyme: Phosphatidate cytidylyltransferase (cdsA)
5. CDP-DG(19:1(9Z)/18:1(9Z)) + Glycerol 3-phosphate => Cytidine monophosphate + Hydrogen Ion + PGP(18:1(9Z)/18:1(9Z)); enzyme: CDP-diacylglycerol--glycerol-3-phosphate 3-phosphatidyltransferase (pgsA)
6. CDP-DG(19:1(9Z)/18:1(9Z)) + L-Serine => Cytidine monophosphate + Hydrogen Ion + PS(19:iso/18:1(9Z)); enzyme: CDP-diacylglycerol--serine O-phosphatidyltransferase (pssA)
7. Acyl carrier protein (acpP) + LPA(18:1(9Z)/0:0) => Acyl carrier protein (acpP) + DG(19:1(9Z)/18:1(9Z)/0:0); enzyme: 1-acyl-sn-glycerol-3-phosphate acyltransferase (plsC)
8. Octadecenoyl-CoA (N-C18:1CoA) + Glycerol 3-phosphate => Coenzyme A + LPA(18:1(9Z)/0:0); enzyme: Glycerol-3-phosphate acyltransferase (plsB)
9. PS(14:0/16:0) + Hydrogen Ion => PE(14:0/16:0) + Carbon dioxide; enzyme: Phosphatidylserine decarboxylase proenzyme (psd)
10. Water + PGP(14:0/14:0) => PG(14:0/16:0) + Phosphate; enzyme: phosphatidylglycerophosphatase (pgpB, pgpA)
11. PE(14:0/16:0) + PG(14:0/16:0) => Ethanolamine + CL(16:0/14:0/14:0/16:0); enzyme: cardiolipin synthase c (clsC)
12. PG(14:0/16:0) => Glycerol + CL(14:0/16:0/14:0/16:0); enzyme: cardiolipin synthase (clsB, clsA)
13. PS(16:0/14:0(3-OH)) + Hydrogen Ion => PE(16:0/14:0(3-OH)) + Carbon dioxide; enzyme: Phosphatidylserine decarboxylase proenzyme (psd)

Linked pathways:
glycolysis and pyruvate dehydrogenase (SMP00807)

Proteins:
1-acyl-sn-glycerol-3-phosphate acyltransferase (plsC, P26647); Cardiolipin synthase (clsA, P0A6H8); Glycerol-3-phosphate dehydrogenase [NAD(P)+] (gpsA, P0A6S7); Phosphatidylglycerophosphatase A (pgpA, P18200); CDP-diacylglycerol--serine O-phosphatidyltransferase (pssA, P23830); Putative cardiolipin synthase ybhO (clsB, P0AA84); Acyl carrier protein (acpP, P0A6A8); Glycerol-3-phosphate acyltransferase (plsB, P0A7A7); CDP-diacylglycerol--glycerol-3-phosphate 3-phosphatidyltransferase (pgsA, P0ABF8); cardiolipin synthase c (clsC, P75919); Phosphatidate cytidylyltransferase (cdsA, P0ABG1); Phosphatidylserine decarboxylase proenzyme (psd, P0A8K1); Phosphatidylglycerophosphatase B (pgpB, P0A924)

Metabolites:
CDP-DG(19:1(9Z)/18:1(9Z)); CL(14:0/16:0/14:0/16:0); CL(16:0/14:0/14:0/16:0); Carbon dioxide; Coenzyme A; Cytidine monophosphate; Cytidine triphosphate; DG(19:1(9Z)/18:1(9Z)/0:0); Dihydroxyacetone phosphate; Ethanolamine; Glycerol; Glycerol 3-phosphate; Hydrogen Ion; L-Serine; LPA(18:1(9Z)/0:0); NADP; NADPH; Octadecenoyl-CoA (N-C18:1CoA); PE(14:0/16:0); PE(16:0/14:0(3-OH)); PG(14:0/16:0); PGP(14:0/14:0); PGP(18:1(9Z)/18:1(9Z)); PS(14:0/16:0); PS(16:0/14:0(3-OH)); PS(19:iso/18:1(9Z)); Phosphate; Pyrophosphate; Stearoyl-CoA; Water

Description:
Phospholipids are membrane components in E. coli. The major phospholipids of E. coli are phosphatidylethanolamine, phosphatidylglycerol, and cardiolipin. All phospholipids contain sn-glycerol-3-phosphate esterified with fatty acids at the sn-1 and sn-2 positions. The reaction starts from a glycerone phosphate (dihydroxyacetone phosphate) produced in glycolysis. The glycerone phosphate is transformed into an sn-glycerol 3-phosphate (glycerol 3 phosphate) by NADPH-driven glycerol-3-phosphate dehydrogenase. sn-Glycerol 3-phosphate is transformed to a 1-acyl-sn-glycerol 3-phosphate (lysophosphatidic acid). This can be achieved by an sn-glycerol-3-phosphate acyltransferase that interacts either with a long-chain acyl-CoA or with an acyl-[acp]. The 1-acyl-sn-glycerol 3-phosphate is transformed into a 1,2-diacyl-sn-glycerol 3-phosphate (phosphatidic acid) through a 1-acylglycerol-3-phosphate O-acyltransferase. This compound is then converted into a CPD-diacylglycerol through a CTP phosphatidate cytididyltransferase. CPD-diacylglycerol can be transformed either into an L-1-phosphatidylserine or an L-1-phosphatidylglycerol-phosphate through a phosphatidylserine synthase or a phosphatidylglycerophosphate synthase, respectively. The L-1-phosphatidylserine transforms into L-1-phosphatidylethanolamine through a phosphatidylserine decarboxylase. On the other hand, L-1-phosphatidylglycerol-phosphate gets transformed into an L-1-phosphatidyl-glycerol through a phosphatidylglycerophosphatase. These 2 products combine to produce a cardiolipin and an ethanolamine. The L-1 phosphatidyl-glycerol can also interact with cardiolipin synthase resulting in a glycerol and a cardiolipin.

References:
PMID 26443744, PMID 8041620, PMID 9278503, PMID 16738553, PMID 10074094, PMID 6251087, PMID 6997313, PMID 1557036, PMID 2995358, PMID 2002065, PMID 9205837, PMID 3042771, PMID 7610040, PMID 3003065, PMID 8195097, PMID 9097040, PMID 2846511, PMID 8940025